One subsystem of agita_genomic (mishakula-group/Dechloromonas_agitata_GSM), a genome-scale metabolic model of an organism or community that the file does not name: 5 reactions and 3 genes.

- Adenylosuccinate-c0 <=> AMP-c0 + Fumarate-c0 in the cytosol. N6-(1,2-dicarboxyethyl)AMP AMP-lyase (fumarate-forming) (EC 4.3.2.2), encoded by NZ_KI912532_1_3606105_3604741.
- SAICAR <=> H+-c0 + Fumarate-c0 + AICAR-c0 in the cytosol. 1-(5'-Phosphoribosyl)-5-amino-4-(N-succinocarboxamide)-imidazole AMP-lyase (EC 4.3.2.2), encoded by NZ_KI912532_1_3606105_3604741.
- 10-Formyltetrahydrofolate-c0 + AICAR-c0 <=> Tetrahydrofolate + FAICAR-c0 in the cytosol. 10-Formyltetrahydrofolate:5'-phosphoribosyl-5-amino-4-imidazolecarboxamide formyltransferase (EC 2.1.2.3), encoded by NZ_KI912532_1_1442478_1440895.
- H2O-c0 + IMP-c0 <=> FAICAR-c0 in the cytosol. IMP 1,2-hydrolase (decyclizing) (EC 3.5.4.10), encoded by NZ_KI912532_1_1442478_1440895.
- ATP-c0 + L-Aspartate-c0 + 5'-Phosphoribosyl-4-carboxy-5-aminoimidazole-c0 => Phosphate-c0 + H+-c0 + ADP-c0 + SAICAR in the cytosol. 1-(5-Phosphoribosyl)-5-amino-4-carboxyimidazole:L-aspartate ligase (ADP-forming) (EC 6.3.2.6), encoded by NZ_KI912532_1_1462672_1461743.

Subsystem: inosine-5'-phosphate biosynthesis II